One subsystem of Lactobacillus salivarius strain L21 (Tjmoutinho/Lactobacillus), a genome-scale metabolic model of Ligilactobacillus salivarius: 3 reactions and 5 genes.
The model file names no subsystems; reactions are grouped by the subsystem or pathway that their identifiers have in BiGG, VMH, KEGG or MetaCyc, so a group may be only a fragment of its pathway.

1. ATP:acetate phosphotransferase, EC 2.7.2.1, 2.7.2.15
   ATP + Acetate <=> ADP + Acetylphosphate  (cytosol)
   Genes: 1624__SBML_DOT3SBML_DOT__peg_._1033 or 1624__SBML_DOT3SBML_DOT__peg_._839

2. acetyl-CoA:phosphate acetyltransferase, EC 2.3.1.8
   Phosphate + Acetyl-CoA <=> CoA + Acetylphosphate  (cytosol)
   Genes: 1624__SBML_DOT3SBML_DOT__peg_._877

3. L-arginine:taurine amidinotransferase, EC 2.1.4.1
   L-Arginine + Taurine <=> Ornithine + Taurocyamine  (cytosol)
   Genes: 1624__SBML_DOT3SBML_DOT__peg_._1587 or 1624__SBML_DOT3SBML_DOT__peg_._1649

Subsystem: Taurine and hypotaurine metabolism